One subsystem of KBase model GCF_000016645.1, a genome-scale metabolic model of Flavobacterium johnsoniae UW101: 3 reactions and 1 gene.
The model file names no subsystems; reactions are grouped by the subsystem or pathway that their identifiers have in BiGG, VMH, KEGG or MetaCyc, so a group may be only a fragment of its pathway.

reaction | equation | compartment | EC | gene rule | PMID
Geranylgeranyl-diphosphate:geranylgeranyl-diphosphate geranylgeranyltransferase | 2 Geranylgeranyl diphosphate → PPi + H+ + Prephytoene diphosphate | cytosol | 2.5.1.32, 2.5.1.99 | FJOH_RS00355 | -
prephytoene diphosphate:geranylgeranyl-diphosphate geranylgeranyltransferase | Prephytoene diphosphate → PPi + H+ + 15-cis-Phytoene | cytosol | 2.5.1.32 | FJOH_RS00355 | -
prephytoene diphosphate:geranylgeranyl-diphosphate geranylgeranyltransferase | Prephytoene diphosphate → PPi + H+ + Phytoene | cytosol | 2.5.1.32 | FJOH_RS00355 | -

Subsystem: Carotenoid biosynthesis